lipid remodeling, cold stress in an organism or community that the file does not name (part 3 of 3)
Subsystem of Model Exported from COBRA Toolbox (emilpaulitz/PCM), a genome-scale metabolic model of an organism or community that the file does not name. It holds 306 reactions and 2 genes.

207. phytyl ester synthase, EC 2.3.1.-
   [FA0705] CoA 16:3(7Z,10Z,13Z) [(7Z,10Z,13Z)-Hexadecatrienoyl-CoA] [chloroplastMembrane] + [GL0201] DG(18:1(9Z)/16:2(7Z,10Z)), prokaryotic [chloroplastMembrane] -> Coenzyme A [chloroplast] + [GL0301] TG(16:2(7Z,10Z)_16:3(7Z,10Z,13Z)_18:1(9Z)) [plastoglobuli]
   Genes: ATSus_1_1G49760

208. phytyl ester synthase, EC 2.3.1.-
   [FA0705] CoA 16:3(7Z,10Z,13Z) [(7Z,10Z,13Z)-Hexadecatrienoyl-CoA] [chloroplastMembrane] + [GL0201] DG(18:1(9Z)/16:2(7Z,10Z)), prokaryotic [chloroplastMembrane] -> Coenzyme A [chloroplast] + [GL0301] TG(16:2(7Z,10Z)_16:3(7Z,10Z,13Z)_18:1(9Z)) [plastoglobuli]
   Genes: ATSus_1_3G35930

209. phytyl ester synthase, EC 2.3.1.-
   [FA0705] CoA 16:3(7Z,10Z,13Z) [(7Z,10Z,13Z)-Hexadecatrienoyl-CoA] [chloroplastMembrane] + [GL0201] DG(18:2(9Z,12Z)/16:1(7Z)), prokaryotic [chloroplastMembrane] -> Coenzyme A [chloroplast] + [GL0301] TG(16:1(7Z)_16:3(7Z,10Z,13Z)_18:2(9Z,12Z)) [plastoglobuli]
   Genes: ATSus_1_1G49760

210. phytyl ester synthase, EC 2.3.1.-
   [FA0705] CoA 16:3(7Z,10Z,13Z) [(7Z,10Z,13Z)-Hexadecatrienoyl-CoA] [chloroplastMembrane] + [GL0201] DG(18:2(9Z,12Z)/16:1(7Z)), prokaryotic [chloroplastMembrane] -> Coenzyme A [chloroplast] + [GL0301] TG(16:1(7Z)_16:3(7Z,10Z,13Z)_18:2(9Z,12Z)) [plastoglobuli]
   Genes: ATSus_1_3G35930

211. phytyl ester synthase, EC 2.3.1.-
   [FA0705] CoA 16:3(7Z,10Z,13Z) [(7Z,10Z,13Z)-Hexadecatrienoyl-CoA] [chloroplastMembrane] + [GL0201] DG(18:2(9Z,12Z)/16:2(7Z,10Z)), prokaryotic [chloroplastMembrane] -> Coenzyme A [chloroplast] + [GL0301] TG(16:2(7Z,10Z)_16:3(7Z,10Z,13Z)_18:2(9Z,12Z)) [plastoglobuli]
   Genes: ATSus_1_1G49760

212. phytyl ester synthase, EC 2.3.1.-
   [FA0705] CoA 16:3(7Z,10Z,13Z) [(7Z,10Z,13Z)-Hexadecatrienoyl-CoA] [chloroplastMembrane] + [GL0201] DG(18:2(9Z,12Z)/16:2(7Z,10Z)), prokaryotic [chloroplastMembrane] -> Coenzyme A [chloroplast] + [GL0301] TG(16:2(7Z,10Z)_16:3(7Z,10Z,13Z)_18:2(9Z,12Z)) [plastoglobuli]
   Genes: ATSus_1_3G35930

213. phytyl ester synthase, EC 2.3.1.-
   [FA0706] 16:0-acp [Hexadecanoyl-[acyl-carrier-protein]] [chloroplast] + [GL0201] DG(16:2(7Z,10Z)/16:3(7Z,10Z,13Z)) [chloroplastMembrane] -> holo-[acyl-carrier-protein] [chloroplast] + [GL0301] TG(16:2(7Z,10Z)/16:3(7Z,10Z,13Z)/16:0) [plastoglobuli]
   Genes: ATSus_1_1G49760

214. phytyl ester synthase, EC 2.3.1.-
   [FA0706] 16:0-acp [Hexadecanoyl-[acyl-carrier-protein]] [chloroplast] + [GL0201] DG(16:2(7Z,10Z)/16:3(7Z,10Z,13Z)) [chloroplastMembrane] -> holo-[acyl-carrier-protein] [chloroplast] + [GL0301] TG(16:2(7Z,10Z)/16:3(7Z,10Z,13Z)/16:0) [plastoglobuli]
   Genes: ATSus_1_3G35930

215. phytyl ester synthase, EC 2.3.1.-
   [FA0705] CoA 16:3(7Z,10Z,13Z) [(7Z,10Z,13Z)-Hexadecatrienoyl-CoA] [chloroplastMembrane] + [GL0201] DG(18:2(9Z,12Z)/16:3(7Z,10Z,13Z)), prokaryotic [chloroplastMembrane] -> Coenzyme A [chloroplast] + [GL0301] TG(18:2(9Z,12Z)/16:3(7Z,10Z,13Z)/16:3(7Z,10Z,13Z)) [plastoglobuli]
   Genes: ATSus_1_1G49760

216. phytyl ester synthase, EC 2.3.1.-
   [FA0705] CoA 16:3(7Z,10Z,13Z) [(7Z,10Z,13Z)-Hexadecatrienoyl-CoA] [chloroplastMembrane] + [GL0201] DG(18:2(9Z,12Z)/16:3(7Z,10Z,13Z)), prokaryotic [chloroplastMembrane] -> Coenzyme A [chloroplast] + [GL0301] TG(18:2(9Z,12Z)/16:3(7Z,10Z,13Z)/16:3(7Z,10Z,13Z)) [plastoglobuli]
   Genes: ATSus_1_3G35930

217. phytyl ester synthase, EC 2.3.1.-
   [FA0705] CoA 16:3(7Z,10Z,13Z) [(7Z,10Z,13Z)-Hexadecatrienoyl-CoA] [chloroplastMembrane] + [GL0201] DG(18:3(9Z,12Z,15Z)/16:2(7Z,10Z)), prokaryotic [chloroplastMembrane] -> Coenzyme A [chloroplast] + [GL0301] TG(16:2(7Z,10Z)_16:3(7Z,10Z,13Z)_18:3(9Z,12Z,15Z)) [plastoglobuli]
   Genes: ATSus_1_1G49760

218. phytyl ester synthase, EC 2.3.1.-
   [FA0705] CoA 16:3(7Z,10Z,13Z) [(7Z,10Z,13Z)-Hexadecatrienoyl-CoA] [chloroplastMembrane] + [GL0201] DG(18:3(9Z,12Z,15Z)/16:2(7Z,10Z)), prokaryotic [chloroplastMembrane] -> Coenzyme A [chloroplast] + [GL0301] TG(16:2(7Z,10Z)_16:3(7Z,10Z,13Z)_18:3(9Z,12Z,15Z)) [plastoglobuli]
   Genes: ATSus_1_3G35930

219. phytyl ester synthase, EC 2.3.1.-
   [FA0705] CoA 16:3(7Z,10Z,13Z) [(7Z,10Z,13Z)-Hexadecatrienoyl-CoA] [chloroplastMembrane] + [GL0201] DG(18:3(9Z,12Z,15Z)/16:3(7Z,10Z,13Z)), prokaryotic [chloroplastMembrane] -> Coenzyme A [chloroplast] + [GL0301] TG(18:3(9Z,12Z,15Z)/16:3(7Z,10Z,13Z)/16:3(7Z,10Z,13Z)) [plastoglobuli]
   Genes: ATSus_1_1G49760

220. phytyl ester synthase, EC 2.3.1.-
   [FA0705] CoA 16:3(7Z,10Z,13Z) [(7Z,10Z,13Z)-Hexadecatrienoyl-CoA] [chloroplastMembrane] + [GL0201] DG(18:3(9Z,12Z,15Z)/16:3(7Z,10Z,13Z)), prokaryotic [chloroplastMembrane] -> Coenzyme A [chloroplast] + [GL0301] TG(18:3(9Z,12Z,15Z)/16:3(7Z,10Z,13Z)/16:3(7Z,10Z,13Z)) [plastoglobuli]
   Genes: ATSus_1_3G35930

221. phytyl ester synthase, EC 2.3.1.-
   [FA0705] CoA 16:3(7Z,10Z,13Z) [(7Z,10Z,13Z)-Hexadecatrienoyl-CoA] [chloroplastMembrane] + [GL0201] DG(18:1(9Z)_18:2(9Z,12Z)) [chloroplastMembrane] -> Coenzyme A [chloroplast] + [GL0301] TG(16:3(7Z,10Z,13Z)_18:1(9Z)_18:2(9Z,12Z)) [plastoglobuli]
   Genes: ATSus_1_1G49760

222. phytyl ester synthase, EC 2.3.1.-
   [FA0705] CoA 16:3(7Z,10Z,13Z) [(7Z,10Z,13Z)-Hexadecatrienoyl-CoA] [chloroplastMembrane] + [GL0201] DG(18:1(9Z)_18:2(9Z,12Z)) [chloroplastMembrane] -> Coenzyme A [chloroplast] + [GL0301] TG(16:3(7Z,10Z,13Z)_18:1(9Z)_18:2(9Z,12Z)) [plastoglobuli]
   Genes: ATSus_1_3G35930

223. phytyl ester synthase, EC 2.3.1.-
   [FA0705] CoA 16:3(7Z,10Z,13Z) [(7Z,10Z,13Z)-Hexadecatrienoyl-CoA] [chloroplastMembrane] + [GL0201] DG(18:2(9Z,12Z)/18:2(9Z,12Z)) [chloroplastMembrane] -> Coenzyme A [chloroplast] + [GL0301] TG(16:3(7Z,10Z,13Z)_18:2(9Z,12Z)_18:2(9Z,12Z)) [plastoglobuli]
   Genes: ATSus_1_1G49760

224. phytyl ester synthase, EC 2.3.1.-
   [FA0705] CoA 16:3(7Z,10Z,13Z) [(7Z,10Z,13Z)-Hexadecatrienoyl-CoA] [chloroplastMembrane] + [GL0201] DG(18:2(9Z,12Z)/18:2(9Z,12Z)) [chloroplastMembrane] -> Coenzyme A [chloroplast] + [GL0301] TG(16:3(7Z,10Z,13Z)_18:2(9Z,12Z)_18:2(9Z,12Z)) [plastoglobuli]
   Genes: ATSus_1_3G35930

225. phytyl ester synthase, EC 2.3.1.-
   [FA0705] CoA 16:3(7Z,10Z,13Z) [(7Z,10Z,13Z)-Hexadecatrienoyl-CoA] [chloroplastMembrane] + [GL0201] DG(18:3(9Z,12Z,15Z)/18:3(9Z,12Z,15Z)) [chloroplastMembrane] -> Coenzyme A [chloroplast] + [GL0301] TG(16:3(7Z,10Z,13Z)_18:3(9Z,12Z,15Z)_18:3(9Z,12Z,15Z)) [plastoglobuli]
   Genes: ATSus_1_1G49760

226. phytyl ester synthase, EC 2.3.1.-
   [FA0705] CoA 16:3(7Z,10Z,13Z) [(7Z,10Z,13Z)-Hexadecatrienoyl-CoA] [chloroplastMembrane] + [GL0201] DG(18:3(9Z,12Z,15Z)/18:3(9Z,12Z,15Z)) [chloroplastMembrane] -> Coenzyme A [chloroplast] + [GL0301] TG(16:3(7Z,10Z,13Z)_18:3(9Z,12Z,15Z)_18:3(9Z,12Z,15Z)) [plastoglobuli]
   Genes: ATSus_1_3G35930

227. phytyl ester synthase, EC 2.3.1.-
   [FA0706] 18:0-acp [Stearoyl-(acyl-carrier-protein)] [chloroplast] + [GL0201] DG(16:0/16:0) [chloroplastMembrane] -> holo-[acyl-carrier-protein] [chloroplast] + [GL0301] TG(16:0/16:0/18:0) [plastoglobuli]
   Genes: ATSus_1_1G49760

228. phytyl ester synthase, EC 2.3.1.-
   [FA0706] 18:0-acp [Stearoyl-(acyl-carrier-protein)] [chloroplast] + [GL0201] DG(16:0/16:0) [chloroplastMembrane] -> holo-[acyl-carrier-protein] [chloroplast] + [GL0301] TG(16:0/16:0/18:0) [plastoglobuli]
   Genes: ATSus_1_3G35930

229. phytyl ester synthase, EC 2.3.1.-
   [FA0706] 18:0-acp [Stearoyl-(acyl-carrier-protein)] [chloroplast] + [GL0201] DG(16:1(7Z)_16:0) [chloroplastMembrane] -> holo-[acyl-carrier-protein] [chloroplast] + [GL0301] TG(16:1(7Z)/16:0/18:0) [plastoglobuli]
   Genes: ATSus_1_1G49760

230. phytyl ester synthase, EC 2.3.1.-
   [FA0706] 18:0-acp [Stearoyl-(acyl-carrier-protein)] [chloroplast] + [GL0201] DG(16:1(7Z)_16:0) [chloroplastMembrane] -> holo-[acyl-carrier-protein] [chloroplast] + [GL0301] TG(16:1(7Z)/16:0/18:0) [plastoglobuli]
   Genes: ATSus_1_3G35930

231. phytyl ester synthase, EC 2.3.1.-
   [FA0706] 18:0-acp [Stearoyl-(acyl-carrier-protein)] [chloroplast] + [GL0201] DG(16:1(7Z)/16:1(7Z)) [chloroplastMembrane] -> holo-[acyl-carrier-protein] [chloroplast] + [GL0301] TG(16:1(7Z)/16:1(7Z)/18:0) [plastoglobuli]
   Genes: ATSus_1_1G49760

232. phytyl ester synthase, EC 2.3.1.-
   [FA0706] 18:0-acp [Stearoyl-(acyl-carrier-protein)] [chloroplast] + [GL0201] DG(16:1(7Z)/16:1(7Z)) [chloroplastMembrane] -> holo-[acyl-carrier-protein] [chloroplast] + [GL0301] TG(16:1(7Z)/16:1(7Z)/18:0) [plastoglobuli]
   Genes: ATSus_1_3G35930

233. phytyl ester synthase, EC 2.3.1.-
   [FA0706] 16:0-acp [Hexadecanoyl-[acyl-carrier-protein]] [chloroplast] + [GL0201] DG(18:1(9Z)/16:0), prokaryotic [chloroplastMembrane] -> holo-[acyl-carrier-protein] [chloroplast] + [GL0301] TG(16:0_16:0_18:1(9Z)) [plastoglobuli]
   Genes: ATSus_1_1G49760

234. phytyl ester synthase, EC 2.3.1.-
   [FA0706] 16:0-acp [Hexadecanoyl-[acyl-carrier-protein]] [chloroplast] + [GL0201] DG(18:1(9Z)/16:0), prokaryotic [chloroplastMembrane] -> holo-[acyl-carrier-protein] [chloroplast] + [GL0301] TG(16:0_16:0_18:1(9Z)) [plastoglobuli]
   Genes: ATSus_1_3G35930

235. phytyl ester synthase, EC 2.3.1.-
   [FA0706] 18:0-acp [Stearoyl-(acyl-carrier-protein)] [chloroplast] + [GL0201] DG(16:1(7Z)_16:2(7Z,10Z)) [chloroplastMembrane] -> holo-[acyl-carrier-protein] [chloroplast] + [GL0301] TG(16:1(7Z)/16:2(7Z,10Z)/18:0) [plastoglobuli]
   Genes: ATSus_1_1G49760

236. phytyl ester synthase, EC 2.3.1.-
   [FA0706] 18:0-acp [Stearoyl-(acyl-carrier-protein)] [chloroplast] + [GL0201] DG(16:1(7Z)_16:2(7Z,10Z)) [chloroplastMembrane] -> holo-[acyl-carrier-protein] [chloroplast] + [GL0301] TG(16:1(7Z)/16:2(7Z,10Z)/18:0) [plastoglobuli]
   Genes: ATSus_1_3G35930

237. phytyl ester synthase, EC 2.3.1.-
   [FA0706] 18:0-acp [Stearoyl-(acyl-carrier-protein)] [chloroplast] + [GL0201] DG(16:2(7Z,10Z)/16:2(7Z,10Z)) [chloroplastMembrane] -> holo-[acyl-carrier-protein] [chloroplast] + [GL0301] TG(16:2(7Z,10Z)/16:2(7Z,10Z)/18:0) [plastoglobuli]
   Genes: ATSus_1_1G49760

238. phytyl ester synthase, EC 2.3.1.-
   [FA0706] 18:0-acp [Stearoyl-(acyl-carrier-protein)] [chloroplast] + [GL0201] DG(16:2(7Z,10Z)/16:2(7Z,10Z)) [chloroplastMembrane] -> holo-[acyl-carrier-protein] [chloroplast] + [GL0301] TG(16:2(7Z,10Z)/16:2(7Z,10Z)/18:0) [plastoglobuli]
   Genes: ATSus_1_3G35930

239. phytyl ester synthase, EC 2.3.1.-
   [FA0706] 18:0-acp [Stearoyl-(acyl-carrier-protein)] [chloroplast] + [GL0201] DG(16:2(7Z,10Z)/16:3(7Z,10Z,13Z)) [chloroplastMembrane] -> holo-[acyl-carrier-protein] [chloroplast] + [GL0301] TG(16:2(7Z,10Z)/16:3(7Z,10Z,13Z)/18:0) [plastoglobuli]
   Genes: ATSus_1_1G49760

240. phytyl ester synthase, EC 2.3.1.-
   [FA0706] 18:0-acp [Stearoyl-(acyl-carrier-protein)] [chloroplast] + [GL0201] DG(16:2(7Z,10Z)/16:3(7Z,10Z,13Z)) [chloroplastMembrane] -> holo-[acyl-carrier-protein] [chloroplast] + [GL0301] TG(16:2(7Z,10Z)/16:3(7Z,10Z,13Z)/18:0) [plastoglobuli]
   Genes: ATSus_1_3G35930

241. phytyl ester synthase, EC 2.3.1.-
   [FA0706] 18:0-acp [Stearoyl-(acyl-carrier-protein)] [chloroplast] + [GL0201] DG(18:1(9Z)/16:0), prokaryotic [chloroplastMembrane] -> holo-[acyl-carrier-protein] [chloroplast] + [GL0301] TG(18:1(9Z)/16:0/18:0) [plastoglobuli]
   Genes: ATSus_1_1G49760

242. phytyl ester synthase, EC 2.3.1.-
   [FA0706] 18:0-acp [Stearoyl-(acyl-carrier-protein)] [chloroplast] + [GL0201] DG(18:1(9Z)/16:0), prokaryotic [chloroplastMembrane] -> holo-[acyl-carrier-protein] [chloroplast] + [GL0301] TG(18:1(9Z)/16:0/18:0) [plastoglobuli]
   Genes: ATSus_1_3G35930

243. phytyl ester synthase, EC 2.3.1.-
   [FA0706] 18:0-acp [Stearoyl-(acyl-carrier-protein)] [chloroplast] + [GL0201] DG(18:1(9Z)/16:1(7Z)), prokaryotic [chloroplastMembrane] -> holo-[acyl-carrier-protein] [chloroplast] + [GL0301] TG(18:1(9Z)/16:1(7Z)/18:0) [plastoglobuli]
   Genes: ATSus_1_1G49760

244. phytyl ester synthase, EC 2.3.1.-
   [FA0706] 18:0-acp [Stearoyl-(acyl-carrier-protein)] [chloroplast] + [GL0201] DG(18:1(9Z)/16:1(7Z)), prokaryotic [chloroplastMembrane] -> holo-[acyl-carrier-protein] [chloroplast] + [GL0301] TG(18:1(9Z)/16:1(7Z)/18:0) [plastoglobuli]
   Genes: ATSus_1_3G35930

245. phytyl ester synthase, EC 2.3.1.-
   [FA0706] 18:0-acp [Stearoyl-(acyl-carrier-protein)] [chloroplast] + [GL0201] DG(18:1(9Z)/16:2(7Z,10Z)), prokaryotic [chloroplastMembrane] -> holo-[acyl-carrier-protein] [chloroplast] + [GL0301] TG(18:1(9Z)/16:2(7Z,10Z)/18:0) [plastoglobuli]
   Genes: ATSus_1_1G49760

246. phytyl ester synthase, EC 2.3.1.-
   [FA0706] 18:0-acp [Stearoyl-(acyl-carrier-protein)] [chloroplast] + [GL0201] DG(18:1(9Z)/16:2(7Z,10Z)), prokaryotic [chloroplastMembrane] -> holo-[acyl-carrier-protein] [chloroplast] + [GL0301] TG(18:1(9Z)/16:2(7Z,10Z)/18:0) [plastoglobuli]
   Genes: ATSus_1_3G35930

247. phytyl ester synthase, EC 2.3.1.-
   [FA0706] 18:0-acp [Stearoyl-(acyl-carrier-protein)] [chloroplast] + [GL0201] DG(18:2(9Z,12Z)/16:1(7Z)), prokaryotic [chloroplastMembrane] -> holo-[acyl-carrier-protein] [chloroplast] + [GL0301] TG(18:2(9Z,12Z)/16:1(7Z)/18:0) [plastoglobuli]
   Genes: ATSus_1_1G49760

248. phytyl ester synthase, EC 2.3.1.-
   [FA0706] 18:0-acp [Stearoyl-(acyl-carrier-protein)] [chloroplast] + [GL0201] DG(18:2(9Z,12Z)/16:1(7Z)), prokaryotic [chloroplastMembrane] -> holo-[acyl-carrier-protein] [chloroplast] + [GL0301] TG(18:2(9Z,12Z)/16:1(7Z)/18:0) [plastoglobuli]
   Genes: ATSus_1_3G35930

249. phytyl ester synthase, EC 2.3.1.-
   [FA0706] 18:0-acp [Stearoyl-(acyl-carrier-protein)] [chloroplast] + [GL0201] DG(18:2(9Z,12Z)/16:2(7Z,10Z)), prokaryotic [chloroplastMembrane] -> holo-[acyl-carrier-protein] [chloroplast] + [GL0301] TG(18:2(9Z,12Z)/16:2(7Z,10Z)/18:0) [plastoglobuli]
   Genes: ATSus_1_1G49760

250. phytyl ester synthase, EC 2.3.1.-
   [FA0706] 18:0-acp [Stearoyl-(acyl-carrier-protein)] [chloroplast] + [GL0201] DG(18:2(9Z,12Z)/16:2(7Z,10Z)), prokaryotic [chloroplastMembrane] -> holo-[acyl-carrier-protein] [chloroplast] + [GL0301] TG(18:2(9Z,12Z)/16:2(7Z,10Z)/18:0) [plastoglobuli]
   Genes: ATSus_1_3G35930

251. phytyl ester synthase, EC 2.3.1.-
   [FA0706] 18:0-acp [Stearoyl-(acyl-carrier-protein)] [chloroplast] + [GL0201] DG(18:2(9Z,12Z)/16:3(7Z,10Z,13Z)), prokaryotic [chloroplastMembrane] -> holo-[acyl-carrier-protein] [chloroplast] + [GL0301] TG(18:2(9Z,12Z)/16:3(7Z,10Z,13Z)/18:0) [plastoglobuli]
   Genes: ATSus_1_1G49760

252. phytyl ester synthase, EC 2.3.1.-
   [FA0706] 18:0-acp [Stearoyl-(acyl-carrier-protein)] [chloroplast] + [GL0201] DG(18:2(9Z,12Z)/16:3(7Z,10Z,13Z)), prokaryotic [chloroplastMembrane] -> holo-[acyl-carrier-protein] [chloroplast] + [GL0301] TG(18:2(9Z,12Z)/16:3(7Z,10Z,13Z)/18:0) [plastoglobuli]
   Genes: ATSus_1_3G35930

253. phytyl ester synthase, EC 2.3.1.-
   [FA0706] 16:0-acp [Hexadecanoyl-[acyl-carrier-protein]] [chloroplast] + [GL0201] DG(18:1(9Z)/16:1(7Z)), prokaryotic [chloroplastMembrane] -> holo-[acyl-carrier-protein] [chloroplast] + [GL0301] TG(16:0_16:1(7Z)_18:1(9Z)) [plastoglobuli]
   Genes: ATSus_1_1G49760

254. phytyl ester synthase, EC 2.3.1.-
   [FA0706] 16:0-acp [Hexadecanoyl-[acyl-carrier-protein]] [chloroplast] + [GL0201] DG(18:1(9Z)/16:1(7Z)), prokaryotic [chloroplastMembrane] -> holo-[acyl-carrier-protein] [chloroplast] + [GL0301] TG(16:0_16:1(7Z)_18:1(9Z)) [plastoglobuli]
   Genes: ATSus_1_3G35930

255. phytyl ester synthase, EC 2.3.1.-
   [FA0706] 18:0-acp [Stearoyl-(acyl-carrier-protein)] [chloroplast] + [GL0201] DG(18:3(9Z,12Z,15Z)/16:2(7Z,10Z)), prokaryotic [chloroplastMembrane] -> holo-[acyl-carrier-protein] [chloroplast] + [GL0301] TG(18:3(9Z,12Z,15Z)/16:2(7Z,10Z)/18:0) [plastoglobuli]
   Genes: ATSus_1_1G49760

256. phytyl ester synthase, EC 2.3.1.-
   [FA0706] 18:0-acp [Stearoyl-(acyl-carrier-protein)] [chloroplast] + [GL0201] DG(18:3(9Z,12Z,15Z)/16:2(7Z,10Z)), prokaryotic [chloroplastMembrane] -> holo-[acyl-carrier-protein] [chloroplast] + [GL0301] TG(18:3(9Z,12Z,15Z)/16:2(7Z,10Z)/18:0) [plastoglobuli]
   Genes: ATSus_1_3G35930

257. phytyl ester synthase, EC 2.3.1.-
   [FA0706] 18:0-acp [Stearoyl-(acyl-carrier-protein)] [chloroplast] + [GL0201] DG(18:3(9Z,12Z,15Z)/16:3(7Z,10Z,13Z)), prokaryotic [chloroplastMembrane] -> holo-[acyl-carrier-protein] [chloroplast] + [GL0301] TG(18:3(9Z,12Z,15Z)/16:3(7Z,10Z,13Z)/18:0) [plastoglobuli]
   Genes: ATSus_1_1G49760

258. phytyl ester synthase, EC 2.3.1.-
   [FA0706] 18:0-acp [Stearoyl-(acyl-carrier-protein)] [chloroplast] + [GL0201] DG(18:3(9Z,12Z,15Z)/16:3(7Z,10Z,13Z)), prokaryotic [chloroplastMembrane] -> holo-[acyl-carrier-protein] [chloroplast] + [GL0301] TG(18:3(9Z,12Z,15Z)/16:3(7Z,10Z,13Z)/18:0) [plastoglobuli]
   Genes: ATSus_1_3G35930

259. phytyl ester synthase, EC 2.3.1.-
   [FA0706] 18:0-acp [Stearoyl-(acyl-carrier-protein)] [chloroplast] + [GL0201] DG(18:1(9Z)_18:2(9Z,12Z)) [chloroplastMembrane] -> holo-[acyl-carrier-protein] [chloroplast] + [GL0301] TG(18:1(9Z)/18:2(9Z,12Z)/18:0) [plastoglobuli]
   Genes: ATSus_1_1G49760

260. phytyl ester synthase, EC 2.3.1.-
   [FA0706] 18:0-acp [Stearoyl-(acyl-carrier-protein)] [chloroplast] + [GL0201] DG(18:1(9Z)_18:2(9Z,12Z)) [chloroplastMembrane] -> holo-[acyl-carrier-protein] [chloroplast] + [GL0301] TG(18:1(9Z)/18:2(9Z,12Z)/18:0) [plastoglobuli]
   Genes: ATSus_1_3G35930

261. phytyl ester synthase, EC 2.3.1.-
   [FA0706] 18:0-acp [Stearoyl-(acyl-carrier-protein)] [chloroplast] + [GL0201] DG(18:2(9Z,12Z)/18:2(9Z,12Z)) [chloroplastMembrane] -> holo-[acyl-carrier-protein] [chloroplast] + [GL0301] TG(18:2(9Z,12Z)/18:2(9Z,12Z)/18:0) [plastoglobuli]
   Genes: ATSus_1_1G49760

262. phytyl ester synthase, EC 2.3.1.-
   [FA0706] 18:0-acp [Stearoyl-(acyl-carrier-protein)] [chloroplast] + [GL0201] DG(18:2(9Z,12Z)/18:2(9Z,12Z)) [chloroplastMembrane] -> holo-[acyl-carrier-protein] [chloroplast] + [GL0301] TG(18:2(9Z,12Z)/18:2(9Z,12Z)/18:0) [plastoglobuli]
   Genes: ATSus_1_3G35930

263. phytyl ester synthase, EC 2.3.1.-
   [FA0706] 18:0-acp [Stearoyl-(acyl-carrier-protein)] [chloroplast] + [GL0201] DG(18:3(9Z,12Z,15Z)/18:3(9Z,12Z,15Z)) [chloroplastMembrane] -> holo-[acyl-carrier-protein] [chloroplast] + [GL0301] TG(18:3(9Z,12Z,15Z)/18:3(9Z,12Z,15Z)/18:0) [plastoglobuli]
   Genes: ATSus_1_1G49760

264. phytyl ester synthase, EC 2.3.1.-
   [FA0706] 18:0-acp [Stearoyl-(acyl-carrier-protein)] [chloroplast] + [GL0201] DG(18:3(9Z,12Z,15Z)/18:3(9Z,12Z,15Z)) [chloroplastMembrane] -> holo-[acyl-carrier-protein] [chloroplast] + [GL0301] TG(18:3(9Z,12Z,15Z)/18:3(9Z,12Z,15Z)/18:0) [plastoglobuli]
   Genes: ATSus_1_3G35930

265. phytyl ester synthase, EC 2.3.1.-
   [FA0706] 18:1(9Z)-acp [Oleoyl-(acyl-carrier-protein)] [chloroplast] + [GL0201] DG(16:0/16:0) [chloroplastMembrane] -> holo-[acyl-carrier-protein] [chloroplast] + [GL0301] TG(16:0_16:0_18:1(9Z)) [plastoglobuli]
   Genes: ATSus_1_1G49760

266. phytyl ester synthase, EC 2.3.1.-
   [FA0706] 18:1(9Z)-acp [Oleoyl-(acyl-carrier-protein)] [chloroplast] + [GL0201] DG(16:0/16:0) [chloroplastMembrane] -> holo-[acyl-carrier-protein] [chloroplast] + [GL0301] TG(16:0_16:0_18:1(9Z)) [plastoglobuli]
   Genes: ATSus_1_3G35930

267. phytyl ester synthase, EC 2.3.1.-
   [FA0706] 18:1(9Z)-acp [Oleoyl-(acyl-carrier-protein)] [chloroplast] + [GL0201] DG(16:1(7Z)_16:0) [chloroplastMembrane] -> holo-[acyl-carrier-protein] [chloroplast] + [GL0301] TG(16:0_16:1(7Z)_18:1(9Z)) [plastoglobuli]
   Genes: ATSus_1_1G49760

268. phytyl ester synthase, EC 2.3.1.-
   [FA0706] 18:1(9Z)-acp [Oleoyl-(acyl-carrier-protein)] [chloroplast] + [GL0201] DG(16:1(7Z)_16:0) [chloroplastMembrane] -> holo-[acyl-carrier-protein] [chloroplast] + [GL0301] TG(16:0_16:1(7Z)_18:1(9Z)) [plastoglobuli]
   Genes: ATSus_1_3G35930

269. phytyl ester synthase, EC 2.3.1.-
   [FA0706] 18:1(9Z)-acp [Oleoyl-(acyl-carrier-protein)] [chloroplast] + [GL0201] DG(16:1(7Z)/16:1(7Z)) [chloroplastMembrane] -> holo-[acyl-carrier-protein] [chloroplast] + [GL0301] TG(16:1(7Z)_16:1(7Z)_18:1(9Z)) [plastoglobuli]
   Genes: ATSus_1_1G49760

270. phytyl ester synthase, EC 2.3.1.-
   [FA0706] 18:1(9Z)-acp [Oleoyl-(acyl-carrier-protein)] [chloroplast] + [GL0201] DG(16:1(7Z)/16:1(7Z)) [chloroplastMembrane] -> holo-[acyl-carrier-protein] [chloroplast] + [GL0301] TG(16:1(7Z)_16:1(7Z)_18:1(9Z)) [plastoglobuli]
   Genes: ATSus_1_3G35930

271. phytyl ester synthase, EC 2.3.1.-
   [FA0706] 18:1(9Z)-acp [Oleoyl-(acyl-carrier-protein)] [chloroplast] + [GL0201] DG(16:1(7Z)_16:2(7Z,10Z)) [chloroplastMembrane] -> holo-[acyl-carrier-protein] [chloroplast] + [GL0301] TG(16:1(7Z)_16:2(7Z,10Z)_18:1(9Z)) [plastoglobuli]
   Genes: ATSus_1_1G49760

272. phytyl ester synthase, EC 2.3.1.-
   [FA0706] 18:1(9Z)-acp [Oleoyl-(acyl-carrier-protein)] [chloroplast] + [GL0201] DG(16:1(7Z)_16:2(7Z,10Z)) [chloroplastMembrane] -> holo-[acyl-carrier-protein] [chloroplast] + [GL0301] TG(16:1(7Z)_16:2(7Z,10Z)_18:1(9Z)) [plastoglobuli]
   Genes: ATSus_1_3G35930

273. galactolipid galactosyltransferase, EC 2.4.1.184
   [GL0501] MGDG(18:2(9Z,12Z)_18:3(9Z,12Z,15Z)) + [GL0501] MGDG(16:0/18:2(9Z,12Z)), eukaryotic -> [GL0201] DG(18:2(9Z,12Z)_18:3(9Z,12Z,15Z)) + [GL0501] DGDG(16:0/18:2(9Z,12Z)), eukaryotic  (chloroplastMembrane)

274. phytyl ester synthase, EC 2.3.1.-
   [FA0706] 18:1(9Z)-acp [Oleoyl-(acyl-carrier-protein)] [chloroplast] + [GL0201] DG(18:2(9Z,12Z)_18:3(9Z,12Z,15Z)) [chloroplastMembrane] -> holo-[acyl-carrier-protein] [chloroplast] + [GL0301] TG(18:1(9Z)_18:2(9Z,12Z)_18:3(9Z,12Z,15Z)) [plastoglobuli]
   Genes: ATSus_1_1G49760

275. phytyl ester synthase, EC 2.3.1.-
   [FA0706] 18:1(9Z)-acp [Oleoyl-(acyl-carrier-protein)] [chloroplast] + [GL0201] DG(18:2(9Z,12Z)_18:3(9Z,12Z,15Z)) [chloroplastMembrane] -> holo-[acyl-carrier-protein] [chloroplast] + [GL0301] TG(18:1(9Z)_18:2(9Z,12Z)_18:3(9Z,12Z,15Z)) [plastoglobuli]
   Genes: ATSus_1_3G35930

276. phytyl ester synthase, EC 2.3.1.-
   [FA0705] CoA 18:2(9Z,12Z) [Linoleoyl-CoA] [chloroplastMembrane] + [GL0201] DG(18:2(9Z,12Z)_18:3(9Z,12Z,15Z)) [chloroplastMembrane] -> Coenzyme A [chloroplast] + [GL0301] TG(18:2(9Z,12Z)_18:2(9Z,12Z)_18:3(9Z,12Z,15Z)) [plastoglobuli]
   Genes: ATSus_1_1G49760

277. phytyl ester synthase, EC 2.3.1.-
   [FA0705] CoA 18:2(9Z,12Z) [Linoleoyl-CoA] [chloroplastMembrane] + [GL0201] DG(18:2(9Z,12Z)_18:3(9Z,12Z,15Z)) [chloroplastMembrane] -> Coenzyme A [chloroplast] + [GL0301] TG(18:2(9Z,12Z)_18:2(9Z,12Z)_18:3(9Z,12Z,15Z)) [plastoglobuli]
   Genes: ATSus_1_3G35930

278. phytyl ester synthase, EC 2.3.1.-
   [FA0705] CoA 18:3(9Z,12Z,15Z) [Linolenoyl-CoA] [chloroplastMembrane] + [GL0201] DG(18:2(9Z,12Z)_18:3(9Z,12Z,15Z)) [chloroplastMembrane] -> Coenzyme A [chloroplast] + [GL0301] TG(18:2(9Z,12Z)_18:3(9Z,12Z,15Z)_18:3(9Z,12Z,15Z)) [plastoglobuli]
   Genes: ATSus_1_1G49760

279. phytyl ester synthase, EC 2.3.1.-
   [FA0705] CoA 18:3(9Z,12Z,15Z) [Linolenoyl-CoA] [chloroplastMembrane] + [GL0201] DG(18:2(9Z,12Z)_18:3(9Z,12Z,15Z)) [chloroplastMembrane] -> Coenzyme A [chloroplast] + [GL0301] TG(18:2(9Z,12Z)_18:3(9Z,12Z,15Z)_18:3(9Z,12Z,15Z)) [plastoglobuli]
   Genes: ATSus_1_3G35930

280. phytyl ester synthase, EC 2.3.1.-
   [FA0706] 16:0-acp [Hexadecanoyl-[acyl-carrier-protein]] [chloroplast] + [GL0201] DG(18:2(9Z,12Z)_18:3(9Z,12Z,15Z)) [chloroplastMembrane] -> holo-[acyl-carrier-protein] [chloroplast] + [GL0301] TG(16:0_18:2(9Z,12Z)_18:3(9Z,12Z,15Z)) [plastoglobuli]
   Genes: ATSus_1_1G49760

281. phytyl ester synthase, EC 2.3.1.-
   [FA0706] 16:0-acp [Hexadecanoyl-[acyl-carrier-protein]] [chloroplast] + [GL0201] DG(18:2(9Z,12Z)_18:3(9Z,12Z,15Z)) [chloroplastMembrane] -> holo-[acyl-carrier-protein] [chloroplast] + [GL0301] TG(16:0_18:2(9Z,12Z)_18:3(9Z,12Z,15Z)) [plastoglobuli]
   Genes: ATSus_1_3G35930

282. phytyl ester synthase, EC 2.3.1.-
   [FA0705] CoA 16:1(7Z) [cis-hexadec-7-enoyl-CoA] [chloroplastMembrane] + [GL0201] DG(18:2(9Z,12Z)_18:3(9Z,12Z,15Z)) [chloroplastMembrane] -> Coenzyme A [chloroplast] + [GL0301] TG(16:1(7Z)_18:2(9Z,12Z)_18:3(9Z,12Z,15Z)) [plastoglobuli]
   Genes: ATSus_1_1G49760

283. phytyl ester synthase, EC 2.3.1.-
   [FA0705] CoA 16:1(7Z) [cis-hexadec-7-enoyl-CoA] [chloroplastMembrane] + [GL0201] DG(18:2(9Z,12Z)_18:3(9Z,12Z,15Z)) [chloroplastMembrane] -> Coenzyme A [chloroplast] + [GL0301] TG(16:1(7Z)_18:2(9Z,12Z)_18:3(9Z,12Z,15Z)) [plastoglobuli]
   Genes: ATSus_1_3G35930

284. phytyl ester synthase, EC 2.3.1.-
   [FA0705] CoA 16:2(7Z,10Z) [(7Z,10Z)-Hexadecadienoyl-CoA] [chloroplastMembrane] + [GL0201] DG(18:2(9Z,12Z)_18:3(9Z,12Z,15Z)) [chloroplastMembrane] -> Coenzyme A [chloroplast] + [GL0301] TG(16:2(7Z,10Z)_18:2(9Z,12Z)_18:3(9Z,12Z,15Z)) [plastoglobuli]
   Genes: ATSus_1_1G49760

285. phytyl ester synthase, EC 2.3.1.-
   [FA0705] CoA 16:2(7Z,10Z) [(7Z,10Z)-Hexadecadienoyl-CoA] [chloroplastMembrane] + [GL0201] DG(18:2(9Z,12Z)_18:3(9Z,12Z,15Z)) [chloroplastMembrane] -> Coenzyme A [chloroplast] + [GL0301] TG(16:2(7Z,10Z)_18:2(9Z,12Z)_18:3(9Z,12Z,15Z)) [plastoglobuli]
   Genes: ATSus_1_3G35930

286. phytyl ester synthase, EC 2.3.1.-
   [FA0705] CoA 16:3(7Z,10Z,13Z) [(7Z,10Z,13Z)-Hexadecatrienoyl-CoA] [chloroplastMembrane] + [GL0201] DG(18:2(9Z,12Z)_18:3(9Z,12Z,15Z)) [chloroplastMembrane] -> Coenzyme A [chloroplast] + [GL0301] TG(16:3(7Z,10Z,13Z)_18:2(9Z,12Z)_18:3(9Z,12Z,15Z)) [plastoglobuli]
   Genes: ATSus_1_1G49760

287. phytyl ester synthase, EC 2.3.1.-
   [FA0705] CoA 16:3(7Z,10Z,13Z) [(7Z,10Z,13Z)-Hexadecatrienoyl-CoA] [chloroplastMembrane] + [GL0201] DG(18:2(9Z,12Z)_18:3(9Z,12Z,15Z)) [chloroplastMembrane] -> Coenzyme A [chloroplast] + [GL0301] TG(16:3(7Z,10Z,13Z)_18:2(9Z,12Z)_18:3(9Z,12Z,15Z)) [plastoglobuli]
   Genes: ATSus_1_3G35930

288. phytyl ester synthase, EC 2.3.1.-
   [FA0706] 18:0-acp [Stearoyl-(acyl-carrier-protein)] [chloroplast] + [GL0201] DG(18:2(9Z,12Z)_18:3(9Z,12Z,15Z)) [chloroplastMembrane] -> holo-[acyl-carrier-protein] [chloroplast] + [GL0301] TG(18:2(9Z,12Z)/18:3(9Z,12Z,15Z)/18:0) [plastoglobuli]
   Genes: ATSus_1_1G49760

289. phytyl ester synthase, EC 2.3.1.-
   [FA0706] 18:0-acp [Stearoyl-(acyl-carrier-protein)] [chloroplast] + [GL0201] DG(18:2(9Z,12Z)_18:3(9Z,12Z,15Z)) [chloroplastMembrane] -> holo-[acyl-carrier-protein] [chloroplast] + [GL0301] TG(18:2(9Z,12Z)/18:3(9Z,12Z,15Z)/18:0) [plastoglobuli]
   Genes: ATSus_1_3G35930

290. galactolipid galactosyltransferase, EC 2.4.1.184
   [GL0501] MGDG(18:3(9Z,12Z,15Z)/18:3(9Z,12Z,15Z)) + [GL0501] MGDG(16:0/18:3(9Z,12Z,15Z)), eukaryotic -> [GL0501] DGDG(18:3(9Z,12Z,15Z)/18:3(9Z,12Z,15Z)) + [GL0201] DG(16:0/18:3(9Z,12Z,15Z)), eukaryotic  (chloroplastMembrane)

291. phytyl ester synthase, EC 2.3.1.-
   [FA0706] 18:1(9Z)-acp [Oleoyl-(acyl-carrier-protein)] [chloroplast] + [GL0201] DG(16:0/18:3(9Z,12Z,15Z)), eukaryotic [chloroplastMembrane] -> holo-[acyl-carrier-protein] [chloroplast] + [GL0301] TG(16:0_18:1(9Z)_18:3(9Z,12Z,15Z)) [plastoglobuli]
   Genes: ATSus_1_1G49760

292. phytyl ester synthase, EC 2.3.1.-
   [FA0706] 18:1(9Z)-acp [Oleoyl-(acyl-carrier-protein)] [chloroplast] + [GL0201] DG(16:0/18:3(9Z,12Z,15Z)), eukaryotic [chloroplastMembrane] -> holo-[acyl-carrier-protein] [chloroplast] + [GL0301] TG(16:0_18:1(9Z)_18:3(9Z,12Z,15Z)) [plastoglobuli]
   Genes: ATSus_1_3G35930

293. phytyl ester synthase, EC 2.3.1.-
   [FA0705] CoA 18:2(9Z,12Z) [Linoleoyl-CoA] [chloroplastMembrane] + [GL0201] DG(16:0/18:3(9Z,12Z,15Z)), eukaryotic [chloroplastMembrane] -> Coenzyme A [chloroplast] + [GL0301] TG(16:0_18:2(9Z,12Z)_18:3(9Z,12Z,15Z)) [plastoglobuli]
   Genes: ATSus_1_1G49760

294. phytyl ester synthase, EC 2.3.1.-
   [FA0705] CoA 18:2(9Z,12Z) [Linoleoyl-CoA] [chloroplastMembrane] + [GL0201] DG(16:0/18:3(9Z,12Z,15Z)), eukaryotic [chloroplastMembrane] -> Coenzyme A [chloroplast] + [GL0301] TG(16:0_18:2(9Z,12Z)_18:3(9Z,12Z,15Z)) [plastoglobuli]
   Genes: ATSus_1_3G35930

295. phytyl ester synthase, EC 2.3.1.-
   [FA0705] CoA 18:3(9Z,12Z,15Z) [Linolenoyl-CoA] [chloroplastMembrane] + [GL0201] DG(16:0/18:3(9Z,12Z,15Z)), eukaryotic [chloroplastMembrane] -> Coenzyme A [chloroplast] + [GL0301] TG(16:0_18:3(9Z,12Z,15Z)_18:3(9Z,12Z,15Z)) [plastoglobuli]
   Genes: ATSus_1_1G49760

296. phytyl ester synthase, EC 2.3.1.-
   [FA0705] CoA 18:3(9Z,12Z,15Z) [Linolenoyl-CoA] [chloroplastMembrane] + [GL0201] DG(16:0/18:3(9Z,12Z,15Z)), eukaryotic [chloroplastMembrane] -> Coenzyme A [chloroplast] + [GL0301] TG(16:0_18:3(9Z,12Z,15Z)_18:3(9Z,12Z,15Z)) [plastoglobuli]
   Genes: ATSus_1_3G35930

297. phytyl ester synthase, EC 2.3.1.-
   [FA0705] CoA 16:1(7Z) [cis-hexadec-7-enoyl-CoA] [chloroplastMembrane] + [GL0201] DG(16:0/18:3(9Z,12Z,15Z)), eukaryotic [chloroplastMembrane] -> Coenzyme A [chloroplast] + [GL0301] TG(16:0_16:1(7Z)_18:3(9Z,12Z,15Z)) [plastoglobuli]
   Genes: ATSus_1_1G49760

298. phytyl ester synthase, EC 2.3.1.-
   [FA0705] CoA 16:1(7Z) [cis-hexadec-7-enoyl-CoA] [chloroplastMembrane] + [GL0201] DG(16:0/18:3(9Z,12Z,15Z)), eukaryotic [chloroplastMembrane] -> Coenzyme A [chloroplast] + [GL0301] TG(16:0_16:1(7Z)_18:3(9Z,12Z,15Z)) [plastoglobuli]
   Genes: ATSus_1_3G35930

299. phytyl ester synthase, EC 2.3.1.-
   [FA0705] CoA 16:2(7Z,10Z) [(7Z,10Z)-Hexadecadienoyl-CoA] [chloroplastMembrane] + [GL0201] DG(16:0/18:3(9Z,12Z,15Z)), eukaryotic [chloroplastMembrane] -> Coenzyme A [chloroplast] + [GL0301] TG(16:0_16:2(7Z,10Z)_18:3(9Z,12Z,15Z)) [plastoglobuli]
   Genes: ATSus_1_1G49760

300. phytyl ester synthase, EC 2.3.1.-
   [FA0705] CoA 16:2(7Z,10Z) [(7Z,10Z)-Hexadecadienoyl-CoA] [chloroplastMembrane] + [GL0201] DG(16:0/18:3(9Z,12Z,15Z)), eukaryotic [chloroplastMembrane] -> Coenzyme A [chloroplast] + [GL0301] TG(16:0_16:2(7Z,10Z)_18:3(9Z,12Z,15Z)) [plastoglobuli]
   Genes: ATSus_1_3G35930

301. phytyl ester synthase, EC 2.3.1.-
   [FA0705] CoA 16:3(7Z,10Z,13Z) [(7Z,10Z,13Z)-Hexadecatrienoyl-CoA] [chloroplastMembrane] + [GL0201] DG(16:0/18:3(9Z,12Z,15Z)), eukaryotic [chloroplastMembrane] -> Coenzyme A [chloroplast] + [GL0301] TG(16:0_16:3(7Z,10Z,13Z)_18:3(9Z,12Z,15Z)) [plastoglobuli]
   Genes: ATSus_1_1G49760

302. phytyl ester synthase, EC 2.3.1.-
   [FA0705] CoA 16:3(7Z,10Z,13Z) [(7Z,10Z,13Z)-Hexadecatrienoyl-CoA] [chloroplastMembrane] + [GL0201] DG(16:0/18:3(9Z,12Z,15Z)), eukaryotic [chloroplastMembrane] -> Coenzyme A [chloroplast] + [GL0301] TG(16:0_16:3(7Z,10Z,13Z)_18:3(9Z,12Z,15Z)) [plastoglobuli]
   Genes: ATSus_1_3G35930

303. phytyl ester synthase, EC 2.3.1.-
   [FA0706] 18:0-acp [Stearoyl-(acyl-carrier-protein)] [chloroplast] + [GL0201] DG(16:0/18:3(9Z,12Z,15Z)), eukaryotic [chloroplastMembrane] -> holo-[acyl-carrier-protein] [chloroplast] + [GL0301] TG(16:0/18:3(9Z,12Z,15Z)/18:0) [plastoglobuli]
   Genes: ATSus_1_1G49760

304. phytyl ester synthase, EC 2.3.1.-
   [FA0706] 18:0-acp [Stearoyl-(acyl-carrier-protein)] [chloroplast] + [GL0201] DG(16:0/18:3(9Z,12Z,15Z)), eukaryotic [chloroplastMembrane] -> holo-[acyl-carrier-protein] [chloroplast] + [GL0301] TG(16:0/18:3(9Z,12Z,15Z)/18:0) [plastoglobuli]
   Genes: ATSus_1_3G35930

305. phytyl ester synthase, EC 2.3.1.-
   [FA0706] 16:0-acp [Hexadecanoyl-[acyl-carrier-protein]] [chloroplast] + [GL0201] DG(16:0/18:3(9Z,12Z,15Z)), eukaryotic [chloroplastMembrane] -> holo-[acyl-carrier-protein] [chloroplast] + [GL0301] TG(16:0_16:0_18:3(9Z,12Z,15Z)) [plastoglobuli]
   Genes: ATSus_1_1G49760

306. phytyl ester synthase, EC 2.3.1.-
   [FA0706] 16:0-acp [Hexadecanoyl-[acyl-carrier-protein]] [chloroplast] + [GL0201] DG(16:0/18:3(9Z,12Z,15Z)), eukaryotic [chloroplastMembrane] -> holo-[acyl-carrier-protein] [chloroplast] + [GL0301] TG(16:0_16:0_18:3(9Z,12Z,15Z)) [plastoglobuli]
   Genes: ATSus_1_3G35930